phosphatidylcholine biosynthesis III in Arabidopsis thaliana
Subsystem of ARA (lmarmiesse/TIMViz), a genome-scale metabolic model of Arabidopsis thaliana. It holds 5 reactions and 6 genes.

1. 2.1.1.103-RXN
   phosphoryl-ethanolamine + S-adenosyl-L-methionine → H+ + S-adenosyl-L-homocysteine + N-methylethanolamine phosphate  (cytosol)
   Genes: AT1G73600 or PMEAMT [AT1G48600] or GQT-2444 or GQT-1461 or XPL1 [AT3G18000] or AT1G73600 or PMEAMT [AT1G48600] or GQT-2444 or GQT-1461 or XPL1 [AT3G18000] or AT1G73600 or PMEAMT [AT1G48600] or GQT-2444 or GQT-1461 or XPL1 [AT3G18000] or AT1G73600 or PMEAMT [AT1G48600] or GQT-2444 or GQT-1461 or XPL1 [AT3G18000]

2. 2.7.7.57-RXN
   H+ + N-methylethanolamine phosphate + CTP → diphosphate + CDP-N-methylethanolamine  (cytosol)

3. RXN4FS-1
   a 1,2-diacyl-sn-glycerol + CDP-N-methylethanolamine → H+ + a phosphatidyl-N-methylethanolamine + CMP  (cytosol)

4. 2.1.1.71-RXN
   a phosphatidyl-N-methylethanolamine + S-adenosyl-L-methionine → H+ + S-adenosyl-L-homocysteine + a phosphatidyl-N-dimethylethanolamine  (cytosol)
   Genes: PLMT [AT1G80860]

5. phosphatidyl-N-dimethylethanolamine N-methyltransferase, EC 2.1.1.71
   S-adenosyl-L-methionine + a phosphatidyl-N-dimethylethanolamine → H+ + S-adenosyl-L-homocysteine + a phosphatidylcholine  (cytosol)
   Genes: PLMT [AT1G80860] or PLMT [AT1G80860]

Genes: PLMT, AT1G73600, PMEAMT, GQT-2444, GQT-1461, XPL1